Nitrogen metabolism in Saccharomyces cerevisiae S288C
Subsystem of Saccharomyces cerevisiae S288c (matthiaskoenig/cy3sbml), a genome-scale metabolic model of Saccharomyces cerevisiae S288C. It holds 5 reactions and 5 genes.
The model file names no subsystems; reactions are grouped by the subsystem or pathway that their identifiers have in BiGG, VMH, KEGG or MetaCyc, so a group may be only a fragment of its pathway.

1. allantoinase, EC 3.5.2.5
   Allantoin + H2O <-> H+ + Allantoate  (cytosol)
   Genes: DAL1

2. R - nitrilase, EC 3.5.5.1
   2 H2O + M Indole 3 acetonitrile - -> M Indole 3 acetate - + Ammonium  (cytosol)
   Genes: NIT3 or NIT2

3. Ureidoglycolate hydrolase, EC 3.5.1.116, 3.5.3.19
   H2O + (-)-Ureidoglycolate + 2 H+ <-> CO2 + Glyoxylate + 2 Ammonium  (cytosol)
   Genes: DAL3

4. R urea - carboxylase, EC 6.3.4.6
   ATP + Urea + Bicarbonate <-> Phosphate + H+ + ADP + M Allophanate -  (cytosol)
   Genes: DUR12

5. R allophanate - hydrolase, EC 3.5.1.54
   H2O + M Allophanate - + 3 H+ -> 2 CO2 + 2 Ammonium  (cytosol)
   Genes: DUR12

Genes: DAL1, DUR12, NIT3, NIT2, DAL3